Pathway: Carbon metabolism - Aerococcus urinae
KEGG pathway aun01200
Organism: Aerococcus urinae (Prokaryotes > Bacteria > Bacilli > Aerococcus)
Derived from the reference map by orthology, which does not show that the pathway is active here.
Only part of this genome's gene assignments is listed here.
Class: Pathway map

Carbon metabolism is the most basic aspect of life. This map presents an overall view of central carbon metabolism, where the number of carbons is shown for each compound denoted by a circle, excluding a cofactor (CoA, CoM, THF, or THMPT) that is replaced by an asterisk. The map contains carbon utilization pathways of glycolysis (map00010), pentose phosphate pathway (map00030), and citrate cycle (map00020), and six known carbon fixation pathways (map00710 and map00720) as well as some pathways of methane metabolism (map00680). The six carbon fixation pathways are: (1) reductive pentose phosphate cycle (Calvin cycle) in plants and cyanobacteria that perform oxygenic photosynthesis, (2) reductive citrate cycle in photosynthetic green sulfur bacteria and some chemolithoautotrophs, (3) 3-hydroxypropionate bi-cycle in photosynthetic green nonsulfur bacteria, two variants of 4-hydroxybutyrate pathways in Crenarchaeota called (4) hydroxypropionate-hydroxybutyrate cycle and (5) dicarboxylate-hydroxybutyrate cycle, and (6) reductive acetyl-CoA pathway in methanogenic bacteria.

## Pentose phosphate pathway (Pentose phosphate cycle) (module M00004, complete in this genome)
1) beta-D-Glucose 6-phosphate => D-Glucono-1,5-lactone 6-phosphate. beta-D-Glucose 6-phosphate + NADP+ <=> D-Glucono-1,5-lactone 6-phosphate + NADPH + H+ (R02736, EC 1.1.1.363, 1.1.1.49). Catalysed by glucose-6-phosphate 1-dehydrogenase: AWM73_02395. Alternatively: beta-D-Glucose 6-phosphate + NAD+ <=> D-Glucono-1,5-lactone 6-phosphate + NADH + H+ (R10907, EC 1.1.1.363). Catalysed by glucose-6-phosphate 1-dehydrogenase: AWM73_02395.
2) D-Glucono-1,5-lactone 6-phosphate => 6-Phospho-D-gluconate. D-Glucono-1,5-lactone 6-phosphate + H2O <=> 6-Phospho-D-gluconate (R02035, EC 3.1.1.31). Catalysed by 6-phosphogluconolactonase: AWM73_03630.
3) 6-Phospho-D-gluconate => D-Ribulose 5-phosphate. 6-Phospho-D-gluconate + NADP+ <=> D-Ribulose 5-phosphate + CO2 + NADPH + H+ (R01528, EC 1.1.1.44). Catalysed by 6-phosphogluconate dehydrogenase: AWM73_02935. Alternatively: 6-Phospho-D-gluconate + NAD+ <=> D-Ribulose 5-phosphate + CO2 + NADH + H+ (R10221, EC 1.1.1.343). Catalysed by 6-phosphogluconate dehydrogenase: AWM73_02935.
4) D-Ribulose 5-phosphate <=> D-Xylulose 5-phosphate (R01529, EC 5.1.3.1). Catalysed by ribulose-phosphate 3-epimerase: AWM73_02140, AWM73_07910, AWM73_08005, AWM73_08365.
5) From the product of step 3: D-Ribulose 5-phosphate <=> D-Ribose 5-phosphate. D-Ribose 5-phosphate <=> D-Ribulose 5-phosphate (R01056, EC 5.3.1.6). Catalysed by ribose 5-phosphate isomerase A: AWM73_08345.
6) D-Ribose 5-phosphate + D-Xylulose 5-phosphate <=> Sedoheptulose 7-phosphate + D-Glyceraldehyde 3-phosphate. Sedoheptulose 7-phosphate + D-Glyceraldehyde 3-phosphate <=> D-Ribose 5-phosphate + D-Xylulose 5-phosphate (R01641, EC 2.2.1.1). Catalysed by transketolase: AWM73_08325.
7) Sedoheptulose 7-phosphate + D-Glyceraldehyde 3-phosphate <=> D-Erythrose 4-phosphate + D-Fructose 6-phosphate (R08575, EC 2.2.1.2). Catalysed by transaldolase: AWM73_07905, AWM73_08320.
8) D-Erythrose 4-phosphate + D-Xylulose 5-phosphate <=> D-Fructose 6-phosphate + D-Glyceraldehyde 3-phosphate. D-Fructose 6-phosphate + D-Glyceraldehyde 3-phosphate <=> D-Erythrose 4-phosphate + D-Xylulose 5-phosphate (R01067, EC 2.2.1.1). Catalysed by transketolase: AWM73_08325.
9) D-Fructose 6-phosphate <=> alpha-D-Glucose 6-phosphate. alpha-D-Glucose 6-phosphate <=> D-Fructose 6-phosphate (R13199, EC 5.3.1.9). Catalysed by glucose-6-phosphate isomerase: pgi (AWM73_03315).
10) alpha-D-Glucose 6-phosphate <=> beta-D-Glucose 6-phosphate (R02739, EC 5.3.1.9). Catalysed by glucose-6-phosphate isomerase: pgi.

## Glycolysis (Embden-Meyerhof pathway), glucose => pyruvate (module M00001, complete in this genome)
1) alpha-D-Glucose => alpha-D-Glucose 6-phosphate. ATP + alpha-D-Glucose <=> ADP + alpha-D-Glucose 6-phosphate (R01786, EC 2.7.1.2). Catalysed by glucokinase: AWM73_02450.
2) alpha-D-Glucose 6-phosphate <=> D-Fructose 6-phosphate. Reaction R13199 (pgi), as in step 9 of module M00004.
3) D-Fructose 6-phosphate => D-Fructose 1,6-bisphosphate. ATP + D-Fructose 6-phosphate <=> ADP + D-Fructose 1,6-bisphosphate (R00756, EC 2.7.1.11). Catalysed by 6-phosphofructokinase 1: AWM73_03150.
4) D-Fructose 1,6-bisphosphate <=> Glycerone phosphate + D-Glyceraldehyde 3-phosphate (R01068, EC 4.1.2.13). Catalysed by fructose-bisphosphate aldolase, class II: AWM73_00665.
5) Glycerone phosphate <=> D-Glyceraldehyde 3-phosphate. D-Glyceraldehyde 3-phosphate <=> Glycerone phosphate (R01015, EC 5.3.1.1). Catalysed by triosephosphate isomerase (TIM): tpiA (AWM73_03515), AWM73_07965.
6) D-Glyceraldehyde 3-phosphate <=> 3-Phospho-D-glyceroyl phosphate. D-Glyceraldehyde 3-phosphate + Orthophosphate + NAD+ <=> 3-Phospho-D-glyceroyl phosphate + NADH + H+ (R01061, EC 1.2.1.12). Catalysed by glyceraldehyde 3-phosphate dehydrogenase (phosphorylating): AWM73_03505.
7) 3-Phospho-D-glyceroyl phosphate <=> 3-Phospho-D-glycerate. ATP + 3-Phospho-D-glycerate <=> ADP + 3-Phospho-D-glyceroyl phosphate (R01512, EC 2.7.2.3). Catalysed by phosphoglycerate kinase: AWM73_03510.
8) 3-Phospho-D-glycerate <=> 2-Phospho-D-glycerate. 2-Phospho-D-glycerate <=> 3-Phospho-D-glycerate (R01518, EC 5.4.2.11). Catalysed by 2,3-bisphosphoglycerate-dependent phosphoglycerate mutase: gpmA (AWM73_05955), gpmA (AWM73_05960).
9) 2-Phospho-D-glycerate <=> Phosphoenolpyruvate. 2-Phospho-D-glycerate <=> Phosphoenolpyruvate + H2O (R00658, EC 4.2.1.11). Catalysed by enolase 1/2/3: eno (AWM73_03520).
10) Phosphoenolpyruvate => Pyruvate. ATP + Pyruvate <=> ADP + Phosphoenolpyruvate (R00200, EC 2.7.1.40). Catalysed by pyruvate kinase: AWM73_03155.

## Cysteine biosynthesis, serine => cysteine (module M00021, complete in this genome)
1) L-Serine => O-Acetyl-L-serine. L-Serine + Acetyl-CoA <=> O-Acetyl-L-serine + CoA (R00586, EC 2.3.1.30). Catalysed by serine O-acetyltransferase: AWM73_05770.
2) O-Acetyl-L-serine + Hydrogen sulfide => L-Cysteine. O-Acetyl-L-serine + Hydrogen sulfide <=> L-Cysteine + Acetate (R00897, EC 2.5.1.47). Catalysed by cysteine synthase: AWM73_05765, AWM73_07025.

## Phosphate acetyltransferase-acetate kinase pathway, acetyl-CoA => acetate (module M00579, complete in this genome)
1) Acetyl-CoA <=> Acetyl phosphate. Acetyl-CoA + Orthophosphate <=> CoA + Acetyl phosphate (R00230, EC 2.3.1.8). Catalysed by phosphate acetyltransferase: eutD (AWM73_06180).
2) Acetyl phosphate <=> Acetate. ATP + Acetate <=> ADP + Acetyl phosphate (R00315, EC 2.7.2.1). Catalysed by acetate kinase: AWM73_04995.

## Semi-phosphorylative Entner-Doudoroff pathway, gluconate => glycerate-3P (module M00308, partly present)
1) D-Gluconic acid => 2-Dehydro-3-deoxy-D-gluconate. Reaction R01538.
2) 2-Dehydro-3-deoxy-D-gluconate => 2-Dehydro-3-deoxy-6-phospho-D-gluconate. ATP + 2-Dehydro-3-deoxy-D-gluconate <=> ADP + 2-Dehydro-3-deoxy-6-phospho-D-gluconate (R01541, EC 2.7.1.45). Catalysed by 2-dehydro-3-deoxygluconokinase: AWM73_07505.
3) 2-Dehydro-3-deoxy-6-phospho-D-gluconate <=> D-Glyceraldehyde 3-phosphate + Pyruvate (R05605, EC 4.1.2.14). Catalysed by 2-dehydro-3-deoxyphosphogluconate aldolase / (4S)-4-hydroxy-2-oxoglutarate aldolase: AWM73_01025.
4) D-Glyceraldehyde 3-phosphate <=> 3-Phospho-D-glyceroyl phosphate. Reaction R01061 (AWM73_03505), as in step 6 of module M00001.
5) 3-Phospho-D-glyceroyl phosphate <=> 3-Phospho-D-glycerate. Reaction R01512 (AWM73_03510), as in step 7 of module M00001.

## Serine biosynthesis, glycerate-3P => serine (module M00020, partly present)
1) 3-Phospho-D-glycerate => 3-Phosphonooxypyruvate. 3-Phospho-D-glycerate + NAD+ <=> 3-Phosphonooxypyruvate + NADH + H+ (R01513, EC 1.1.1.95). Catalysed by D-3-phosphoglycerate dehydrogenase / 2-oxoglutarate reductase: AWM73_03545.
2) 3-Phosphonooxypyruvate => O-Phospho-L-serine. O-Phospho-L-serine + 2-Oxoglutarate <=> 3-Phosphonooxypyruvate + L-Glutamate (R04173, EC 2.6.1.52). Catalysed by phosphoserine aminotransferase: AWM73_03540.
3) O-Phospho-L-serine => L-Serine. Reaction R00582.

## C4-dicarboxylic acid cycle, NADP - malic enzyme type (module M00172, partly present)
1) Phosphoenolpyruvate => Oxaloacetate. Orthophosphate + Oxaloacetate <=> H2O + Phosphoenolpyruvate + CO2 (R00345, EC 4.1.1.31). Catalysed by phosphoenolpyruvate carboxylase: AWM73_08540.
2) Oxaloacetate <=> (S)-Malate. Reaction R00343.
3) (S)-Malate <=> Pyruvate + CO2. Reaction R00216.
4) Pyruvate => Phosphoenolpyruvate. ATP + Pyruvate + Orthophosphate <=> AMP + Phosphoenolpyruvate + Diphosphate (R00206, EC 2.7.9.1). Catalysed by pyruvate, orthophosphate dikinase: AWM73_00255.

## Further reactions
* Acetyl-CoA => Malonyl-CoA. ATP + Acetyl-CoA + HCO3- <=> ADP + Orthophosphate + Malonyl-CoA (R00742, EC 6.4.1.2). Catalysed by acetyl-CoA carboxylase, biotin carboxylase subunit: AWM73_04840; acetyl-CoA carboxylase carboxyl transferase subunit alpha: AWM73_04830; acetyl-CoA carboxylase carboxyl transferase subunit beta: AWM73_04835.
* Fumarate <=> (S)-Malate. (S)-Malate <=> Fumarate + H2O (R01082, EC 4.2.1.2). Catalysed by fumarate hydratase, class II: AWM73_08380.
* Succinyl-CoA => Succinate semialdehyde. Succinyl-CoA + NADPH + H+ <=> Succinate semialdehyde + NADP+ + CoA (R09280, EC 1.2.1.76). Catalysed by succinate-semialdehyde dehydrogenase: AWM73_02295.
* Crotonoyl-CoA <=> (S)-3-Hydroxybutanoyl-CoA. (S)-3-Hydroxybutanoyl-CoA <=> Crotonoyl-CoA + H2O (R03026, EC 4.2.1.150). Catalysed by short-chain-enoyl-CoA hydratase: AWM73_02310, AWM73_04080.
* Acetoacetyl-CoA <=> Acetyl-CoA. 2 Acetyl-CoA <=> CoA + Acetoacetyl-CoA (R00238, EC 2.3.1.9). Catalysed by acetyl-CoA C-acetyltransferase: AWM73_04105.
* D-Erythrose 4-phosphate + Glycerone phosphate => Sedoheptulose 1,7-bisphosphate. Sedoheptulose 1,7-bisphosphate <=> Glycerone phosphate + D-Erythrose 4-phosphate (R01829, EC 4.1.2.13). Catalysed by fructose-bisphosphate aldolase, class II: AWM73_00665.
* Pyruvate => Oxaloacetate. ATP + Pyruvate + HCO3- <=> ADP + Orthophosphate + Oxaloacetate (R00344, EC 6.4.1.1). Catalysed by pyruvate carboxylase: AWM73_02000.
* Glycine => L-Serine. 5,10-Methylenetetrahydrofolate + Glycine + H2O <=> Tetrahydrofolate + L-Serine (R00945, EC 2.1.2.1). Catalysed by glycine hydroxymethyltransferase: glyA (AWM73_03670).
* Glycine => Ammonia. Glycine + Tetrahydrofolate + NAD+ <=> 5,10-Methylenetetrahydrofolate + Ammonia + CO2 + NADH + H+ (R01221, EC 1.4.1.27). Catalysed by dihydrolipoyl dehydrogenase: AWM73_01945, AWM73_02335, AWM73_08790.
* Formate + Tetrahydrofolate => 10-Formyltetrahydrofolate. Tetrahydrofolate + Formate + ATP <=> ADP + Orthophosphate + 10-Formyltetrahydrofolate (R00943, EC 6.3.4.3). Catalysed by formate--tetrahydrofolate ligase: AWM73_04285.
* 10-Formyltetrahydrofolate => 5,10-Methenyltetrahydrofolate. 5,10-Methenyltetrahydrofolate + H2O <=> 10-Formyltetrahydrofolate + H+ (R01655, EC 3.5.4.9). Catalysed by methylenetetrahydrofolate dehydrogenase (NADP+) / methenyltetrahydrofolate cyclohydrolase: AWM73_05495.
* 5,10-Methenyltetrahydrofolate => 5,10-Methylenetetrahydrofolate. 5,10-Methylenetetrahydrofolate + NADP+ <=> 5,10-Methenyltetrahydrofolate + NADPH (R01220, EC 1.5.1.5). Catalysed by methylenetetrahydrofolate dehydrogenase (NADP+) / methenyltetrahydrofolate cyclohydrolase: AWM73_05495.
* 5,10-Methylenetetrahydrofolate => 5-Methyltetrahydrofolate. 5-Methyltetrahydrofolate + NAD+ <=> 5,10-Methylenetetrahydrofolate + NADH + H+ (R07168, EC 1.5.1.54). Catalysed by methylenetetrahydrofolate reductase (NADH): AWM73_01230.
* D-arabino-Hex-3-ulose 6-phosphate <=> D-Fructose 6-phosphate (R05339, EC 5.3.1.27). Catalysed by 6-phospho-3-hexuloisomerase: AWM73_08000.
* Dihydrolipoylprotein => Lipoylprotein. Dihydrolipoylprotein + NAD+ <=> Lipoylprotein + NADH + H+ (R03815, EC 1.8.1.4). Catalysed by dihydrolipoyl dehydrogenase: AWM73_01945, AWM73_02335, AWM73_08790.
* D-Ribose 5-phosphate <=> 5-Phospho-alpha-D-ribose 1-diphosphate. ATP + D-Ribose 5-phosphate <=> AMP + 5-Phospho-alpha-D-ribose 1-diphosphate (R01049, EC 2.7.6.1). Catalysed by ribose-phosphate pyrophosphokinase: AWM73_07080.
* Pyruvate => Acetyl-CoA. Pyruvate + CoA + NAD+ <=> Acetyl-CoA + CO2 + NADH + H+ (R00209, EC 1.2.1.104). Catalysed by pyruvate dehydrogenase E1 component subunit alpha: AWM73_01930; pyruvate dehydrogenase E1 component subunit beta: AWM73_01935; dihydrolipoyl dehydrogenase: AWM73_01945, AWM73_02335, AWM73_08790; pyruvate dehydrogenase E2 component (dihydrolipoyllysine-residue acetyltransferase): AWM73_01940, AWM73_02350.
* (S)-3-Hydroxybutanoyl-CoA <=> Acetoacetyl-CoA. (S)-3-Hydroxybutanoyl-CoA + NADP+ <=> Acetoacetyl-CoA + NADPH + H+ (R01976, EC 1.1.1.157). Catalysed by 3-hydroxybutyryl-CoA dehydrogenase: AWM73_08770.
* 2-Oxoglutarate => Succinyl-CoA. 2-Oxoglutarate + CoA + NAD+ <=> Succinyl-CoA + CO2 + NADH + H+ (R08549, EC 1.2.1.105). Catalysed by dihydrolipoyl dehydrogenase: AWM73_01945, AWM73_02335, AWM73_08790.
* alpha-D-Glucose 6-phosphate <=> beta-D-Fructose 6-phosphate (R02740, EC 5.3.1.9). Catalysed by glucose-6-phosphate isomerase: pgi.
* Ammonia => Carbamoyl phosphate. ATP + Ammonia + HCO3- <=> ADP + Carbamoyl phosphate + H2O (R00150, EC 2.7.2.2). Catalysed by carbamate kinase: AWM73_01225.

## Modules complete in this genome
* Cysteine biosynthesis, serine => cysteine (M00021)
* Glycolysis, core module involving three-carbon compounds (M00002)
* Pentose phosphate pathway (Pentose phosphate cycle) (M00004)
* PRPP biosynthesis, ribose-5P => PRPP (M00005)
* Pentose phosphate pathway, oxidative phase, glucose-6P => ribulose-5P (M00006)
* Glycolysis (Embden-Meyerhof pathway), glucose => pyruvate (M00001)
* Pentose phosphate pathway, non-oxidative phase, fructose-6P => ribose-5P (M00007)
* Phosphate acetyltransferase-acetate kinase pathway, acetyl-CoA => acetate (M00579)
* Pyruvate oxidation, pyruvate => acetyl-CoA (M00307)
